# Fatty acid metabolism - Clavispora lusitaniae CBS 6936
KEGG pathway clus01212
Organism: Clavispora lusitaniae CBS 6936 (Eukaryotes > Fungi > Ascomycetes > Pichiomycetes)
Derived from the reference map by orthology, which does not show that the pathway is active here.
Class: Pathway map

## Fatty acid biosynthesis, elongation (module M00083, complete in this genome)
1) Acetyl-[acyl-carrier protein] + Malonyl-[acyl-carrier protein] => Acetoacetyl-[acp]. Acetyl-[acyl-carrier protein] + Malonyl-[acyl-carrier protein] <=> Acetoacetyl-[acp] + CO2 + Acyl-carrier protein (R04355, EC 2.3.1.179, 2.3.1.86). Catalysed by fatty acid synthase subunit alpha, fungi type: A9F13_04g03652; 3-oxoacyl-[acyl-carrier-protein] synthase II: A9F13_02g03454.
2) Acetoacetyl-[acp] => (3R)-3-Hydroxybutanoyl-[acyl-carrier protein]. (3R)-3-Hydroxybutanoyl-[acyl-carrier protein] + NADP+ <=> Acetoacetyl-[acp] + NADPH + H+ (R04533, EC 1.1.1.100, 2.3.1.86). Catalysed by 3-oxoacyl-[acyl-carrier protein] reductase: A9F13_12g00638; fatty acid synthase subunit alpha, fungi type: A9F13_04g03652.
3) (3R)-3-Hydroxybutanoyl-[acyl-carrier protein] => But-2-enoyl-[acyl-carrier protein]. (3R)-3-Hydroxybutanoyl-[acyl-carrier protein] <=> But-2-enoyl-[acyl-carrier protein] + H2O (R04428, EC 2.3.1.86, 4.2.1.-). Catalysed by fatty acid synthase subunit beta, fungi type: A9F13_01g07634; 3-hydroxyacyl-thioester dehydratase, fungi type: A9F13_03g01969.
4) But-2-enoyl-[acyl-carrier protein] => Butyryl-[acp]. Butyryl-[acp] + NADP+ <=> But-2-enoyl-[acyl-carrier protein] + NADPH + H+ (R04430, EC 2.3.1.86, 1.3.1.-). Catalysed by fatty acid synthase subunit beta, fungi type: A9F13_01g07634; mitochondrial enoyl-[acyl-carrier protein] reductase / trans-2-enoyl-CoA reductase: A9F13_10g01672.
5) Butyryl-[acp] + Malonyl-[acyl-carrier protein] => 3-Oxohexanoyl-[acp]. Butyryl-[acp] + Malonyl-[acyl-carrier protein] <=> 3-Oxohexanoyl-[acp] + CO2 + Acyl-carrier protein (R04952, EC 2.3.1.179, 2.3.1.86). Catalysed by fatty acid synthase subunit alpha, fungi type: A9F13_04g03652; 3-oxoacyl-[acyl-carrier-protein] synthase II: A9F13_02g03454.
6) 3-Oxohexanoyl-[acp] => (3R)-3-Hydroxyhexanoyl-[acyl-carrier protein]. (3R)-3-Hydroxyhexanoyl-[acyl-carrier protein] + NADP+ <=> 3-Oxohexanoyl-[acp] + NADPH + H+ (R04953, EC 1.1.1.100, 2.3.1.86). Catalysed by 3-oxoacyl-[acyl-carrier protein] reductase: A9F13_12g00638; fatty acid synthase subunit alpha, fungi type: A9F13_04g03652.
7) (3R)-3-Hydroxyhexanoyl-[acyl-carrier protein] => trans-Hex-2-enoyl-[acp]. (3R)-3-Hydroxyhexanoyl-[acyl-carrier protein] <=> trans-Hex-2-enoyl-[acp] + H2O (R04954, EC 2.3.1.86, 4.2.1.-). Catalysed by fatty acid synthase subunit beta, fungi type: A9F13_01g07634; 3-hydroxyacyl-thioester dehydratase, fungi type: A9F13_03g01969.
8) trans-Hex-2-enoyl-[acp] => Hexanoyl-[acp]. Hexanoyl-[acp] + NADP+ <=> trans-Hex-2-enoyl-[acp] + NADPH + H+ (R04956, EC 2.3.1.86, 1.3.1.-). Catalysed by fatty acid synthase subunit beta, fungi type: A9F13_01g07634; mitochondrial enoyl-[acyl-carrier protein] reductase / trans-2-enoyl-CoA reductase: A9F13_10g01672.
9) Hexanoyl-[acp] + Malonyl-[acyl-carrier protein] => 3-Oxooctanoyl-[acp]. Hexanoyl-[acp] + Malonyl-[acyl-carrier protein] <=> 3-Oxooctanoyl-[acp] + CO2 + Acyl-carrier protein (R04957, EC 2.3.1.179, 2.3.1.86). Catalysed by fatty acid synthase subunit alpha, fungi type: A9F13_04g03652; 3-oxoacyl-[acyl-carrier-protein] synthase II: A9F13_02g03454.
10) 3-Oxooctanoyl-[acp] => (3R)-3-Hydroxyoctanoyl-[acyl-carrier protein]. (3R)-3-Hydroxyoctanoyl-[acyl-carrier protein] + NADP+ <=> 3-Oxooctanoyl-[acp] + NADPH + H+ (R04536, EC 1.1.1.100, 2.3.1.86). Catalysed by 3-oxoacyl-[acyl-carrier protein] reductase: A9F13_12g00638; fatty acid synthase subunit alpha, fungi type: A9F13_04g03652.
11) (3R)-3-Hydroxyoctanoyl-[acyl-carrier protein] => trans-Oct-2-enoyl-[acp]. (3R)-3-Hydroxyoctanoyl-[acyl-carrier protein] <=> trans-Oct-2-enoyl-[acp] + H2O (R04537, EC 2.3.1.86, 4.2.1.-). Catalysed by fatty acid synthase subunit beta, fungi type: A9F13_01g07634; 3-hydroxyacyl-thioester dehydratase, fungi type: A9F13_03g01969.
12) trans-Oct-2-enoyl-[acp] => Octanoyl-[acp]. Octanoyl-[acp] + NADP+ <=> trans-Oct-2-enoyl-[acp] + NADPH + H+ (R04959, EC 2.3.1.86, 1.3.1.-). Catalysed by fatty acid synthase subunit beta, fungi type: A9F13_01g07634; mitochondrial enoyl-[acyl-carrier protein] reductase / trans-2-enoyl-CoA reductase: A9F13_10g01672.
13) Octanoyl-[acp] + Malonyl-[acyl-carrier protein] => 3-Oxodecanoyl-[acp]. Octanoyl-[acp] + Malonyl-[acyl-carrier protein] <=> 3-Oxodecanoyl-[acp] + CO2 + Acyl-carrier protein (R04960, EC 2.3.1.179, 2.3.1.86). Catalysed by fatty acid synthase subunit alpha, fungi type: A9F13_04g03652; 3-oxoacyl-[acyl-carrier-protein] synthase II: A9F13_02g03454.
14) 3-Oxodecanoyl-[acp] => (3R)-3-Hydroxydecanoyl-[acyl-carrier protein]. (3R)-3-Hydroxydecanoyl-[acyl-carrier protein] + NADP+ <=> 3-Oxodecanoyl-[acp] + NADPH (R04534, EC 1.1.1.100, 2.3.1.86). Catalysed by 3-oxoacyl-[acyl-carrier protein] reductase: A9F13_12g00638; fatty acid synthase subunit alpha, fungi type: A9F13_04g03652.
15) (3R)-3-Hydroxydecanoyl-[acyl-carrier protein] => trans-Dec-2-enoyl-[acp]. (3R)-3-Hydroxydecanoyl-[acyl-carrier protein] <=> trans-Dec-2-enoyl-[acp] + H2O (R04535, EC 2.3.1.86, 4.2.1.-). Catalysed by fatty acid synthase subunit beta, fungi type: A9F13_01g07634; 3-hydroxyacyl-thioester dehydratase, fungi type: A9F13_03g01969.
16) trans-Dec-2-enoyl-[acp] => Decanoyl-[acp]. Decanoyl-[acp] + NADP+ <=> trans-Dec-2-enoyl-[acp] + NADPH + H+ (R04962, EC 2.3.1.86, 1.3.1.-). Catalysed by fatty acid synthase subunit beta, fungi type: A9F13_01g07634; mitochondrial enoyl-[acyl-carrier protein] reductase / trans-2-enoyl-CoA reductase: A9F13_10g01672.
17) Decanoyl-[acp] + Malonyl-[acyl-carrier protein] => 3-Oxododecanoyl-[acp]. Decanoyl-[acp] + Malonyl-[acyl-carrier protein] <=> 3-Oxododecanoyl-[acp] + CO2 + Acyl-carrier protein (R04963, EC 2.3.1.179, 2.3.1.86). Catalysed by fatty acid synthase subunit alpha, fungi type: A9F13_04g03652; 3-oxoacyl-[acyl-carrier-protein] synthase II: A9F13_02g03454.
18) 3-Oxododecanoyl-[acp] => (3R)-3-Hydroxydodecanoyl-[acyl-carrier protein]. (3R)-3-Hydroxydodecanoyl-[acyl-carrier protein] + NADP+ <=> 3-Oxododecanoyl-[acp] + NADPH + H+ (R04964, EC 1.1.1.100, 2.3.1.86). Catalysed by 3-oxoacyl-[acyl-carrier protein] reductase: A9F13_12g00638; fatty acid synthase subunit alpha, fungi type: A9F13_04g03652.
19) (3R)-3-Hydroxydodecanoyl-[acyl-carrier protein] => trans-Dodec-2-enoyl-[acp]. (3R)-3-Hydroxydodecanoyl-[acyl-carrier protein] <=> trans-Dodec-2-enoyl-[acp] + H2O (R04965, EC 2.3.1.86, 4.2.1.-). Catalysed by fatty acid synthase subunit beta, fungi type: A9F13_01g07634; 3-hydroxyacyl-thioester dehydratase, fungi type: A9F13_03g01969.
20) trans-Dodec-2-enoyl-[acp] => Dodecanoyl-[acyl-carrier protein]. Dodecanoyl-[acyl-carrier protein] + NADP+ <=> trans-Dodec-2-enoyl-[acp] + NADPH + H+ (R04725, EC 2.3.1.86, 1.3.1.-). Catalysed by fatty acid synthase subunit beta, fungi type: A9F13_01g07634; mitochondrial enoyl-[acyl-carrier protein] reductase / trans-2-enoyl-CoA reductase: A9F13_10g01672.
21) Dodecanoyl-[acyl-carrier protein] + Malonyl-[acyl-carrier protein] => 3-Oxotetradecanoyl-[acp]. Dodecanoyl-[acyl-carrier protein] + Malonyl-[acyl-carrier protein] <=> 3-Oxotetradecanoyl-[acp] + CO2 + Acyl-carrier protein (R04726, EC 2.3.1.179, 2.3.1.86). Catalysed by fatty acid synthase subunit alpha, fungi type: A9F13_04g03652; 3-oxoacyl-[acyl-carrier-protein] synthase II: A9F13_02g03454.
22) 3-Oxotetradecanoyl-[acp] => (3R)-3-Hydroxytetradecanoyl-[acyl-carrier protein]. (3R)-3-Hydroxytetradecanoyl-[acyl-carrier protein] + NADP+ <=> 3-Oxotetradecanoyl-[acp] + NADPH + H+ (R04566, EC 1.1.1.100, 2.3.1.86). Catalysed by 3-oxoacyl-[acyl-carrier protein] reductase: A9F13_12g00638; fatty acid synthase subunit alpha, fungi type: A9F13_04g03652.
23) (3R)-3-Hydroxytetradecanoyl-[acyl-carrier protein] => trans-Tetradec-2-enoyl-[acp]. (3R)-3-Hydroxytetradecanoyl-[acyl-carrier protein] <=> trans-Tetradec-2-enoyl-[acp] + H2O (R04568, EC 2.3.1.86, 4.2.1.-). Catalysed by fatty acid synthase subunit beta, fungi type: A9F13_01g07634; 3-hydroxyacyl-thioester dehydratase, fungi type: A9F13_03g01969.
24) trans-Tetradec-2-enoyl-[acp] => Tetradecanoyl-[acp]. Tetradecanoyl-[acp] + NADP+ <=> trans-Tetradec-2-enoyl-[acp] + NADPH + H+ (R04967, EC 2.3.1.86, 1.3.1.-). Catalysed by fatty acid synthase subunit beta, fungi type: A9F13_01g07634; mitochondrial enoyl-[acyl-carrier protein] reductase / trans-2-enoyl-CoA reductase: A9F13_10g01672.
25) Tetradecanoyl-[acp] + Malonyl-[acyl-carrier protein] => 3-Oxohexadecanoyl-[acp]. Tetradecanoyl-[acp] + Malonyl-[acyl-carrier protein] <=> 3-Oxohexadecanoyl-[acp] + CO2 + Acyl-carrier protein (R04968, EC 2.3.1.179, 2.3.1.86). Catalysed by fatty acid synthase subunit alpha, fungi type: A9F13_04g03652; 3-oxoacyl-[acyl-carrier-protein] synthase II: A9F13_02g03454.
26) 3-Oxohexadecanoyl-[acp] => (3R)-3-Hydroxypalmitoyl-[acyl-carrier protein]. (3R)-3-Hydroxypalmitoyl-[acyl-carrier protein] + NADP+ <=> 3-Oxohexadecanoyl-[acp] + NADPH + H+ (R04543, EC 1.1.1.100, 2.3.1.86). Catalysed by 3-oxoacyl-[acyl-carrier protein] reductase: A9F13_12g00638; fatty acid synthase subunit alpha, fungi type: A9F13_04g03652.
27) (3R)-3-Hydroxypalmitoyl-[acyl-carrier protein] => trans-Hexadec-2-enoyl-[acp]. (3R)-3-Hydroxypalmitoyl-[acyl-carrier protein] <=> trans-Hexadec-2-enoyl-[acp] + H2O (R04544, EC 2.3.1.86, 4.2.1.-). Catalysed by fatty acid synthase subunit beta, fungi type: A9F13_01g07634; 3-hydroxyacyl-thioester dehydratase, fungi type: A9F13_03g01969.
28) trans-Hexadec-2-enoyl-[acp] => Hexadecanoyl-[acp]. Hexadecanoyl-[acp] + NADP+ <=> trans-Hexadec-2-enoyl-[acp] + NADPH + H+ (R04970, EC 2.3.1.86, 1.3.1.-). Catalysed by fatty acid synthase subunit beta, fungi type: A9F13_01g07634; mitochondrial enoyl-[acyl-carrier protein] reductase / trans-2-enoyl-CoA reductase: A9F13_10g01672.

## Fatty acid biosynthesis, initiation (module M00082, complete in this genome)
1) Acetyl-CoA => Malonyl-CoA. ATP + Acetyl-CoA + HCO3- <=> ADP + Orthophosphate + Malonyl-CoA (R00742, EC 6.4.1.2). Catalysed by acetyl-CoA carboxylase / biotin carboxylase 1: A9F13_01g05005.
2) Malonyl-CoA => Malonyl-[acyl-carrier protein]. Malonyl-CoA + Acyl-carrier protein <=> CoA + Malonyl-[acyl-carrier protein] (R01626, EC 2.3.1.39, 2.3.1.86). Catalysed by [acyl-carrier-protein] S-malonyltransferase: A9F13_28g00330; fatty acid synthase subunit beta, fungi type: A9F13_01g07634.
3) From the substrate of step 1: Acetyl-CoA => Acetyl-[acyl-carrier protein]. Acetyl-CoA + Acyl-carrier protein <=> CoA + Acetyl-[acyl-carrier protein] (R01624, EC 2.3.1.86). Catalysed by fatty acid synthase subunit beta, fungi type: A9F13_01g07634.
4) Acetyl-[acyl-carrier protein] + Malonyl-[acyl-carrier protein] => Acetoacetyl-[acp]. Reaction R04355 (A9F13_04g03652, A9F13_02g03454), as in step 1 of module M00083.

## beta-Oxidation (module M00087, partly present)
1) Palmitoyl-CoA => trans-Hexadec-2-enoyl-CoA. Palmitoyl-CoA + FAD <=> trans-Hexadec-2-enoyl-CoA + FADH2 (R01279, EC 1.3.3.6). Catalysed by acyl-CoA oxidase: A9F13_17g00792, A9F13_17g00803, A9F13_20g00891.
2) trans-Hexadec-2-enoyl-CoA <=> (S)-3-Hydroxyhexadecanoyl-CoA. Reaction R04738. No gene is listed for this step.
3) (S)-3-Hydroxyhexadecanoyl-CoA <=> 3-Oxopalmitoyl-CoA. Reaction R04737. No gene is listed for this step.
4) 3-Oxopalmitoyl-CoA <=> Tetradecanoyl-CoA + Acetyl-CoA. Tetradecanoyl-CoA + Acetyl-CoA <=> CoA + 3-Oxopalmitoyl-CoA (R03991, EC 2.3.1.16). Catalysed by acetyl-CoA acyltransferase 1: A9F13_03g03388.
5) Tetradecanoyl-CoA => trans-Tetradec-2-enoyl-CoA. Tetradecanoyl-CoA + FAD <=> trans-Tetradec-2-enoyl-CoA + FADH2 (R03990, EC 1.3.3.6). Catalysed by acyl-CoA oxidase: A9F13_17g00792, A9F13_17g00803, A9F13_20g00891.
6) trans-Tetradec-2-enoyl-CoA <=> (S)-3-Hydroxytetradecanoyl-CoA. Reaction R04740. No gene is listed for this step.
7) (S)-3-Hydroxytetradecanoyl-CoA <=> 3-Oxotetradecanoyl-CoA. Reaction R04739. No gene is listed for this step.
8) 3-Oxotetradecanoyl-CoA <=> Lauroyl-CoA + Acetyl-CoA. Lauroyl-CoA + Acetyl-CoA <=> CoA + 3-Oxotetradecanoyl-CoA (R03858, EC 2.3.1.16). Catalysed by acetyl-CoA acyltransferase 1: A9F13_03g03388.
9) Lauroyl-CoA => 2-trans-Dodecenoyl-CoA. Lauroyl-CoA + FAD <=> 2-trans-Dodecenoyl-CoA + FADH2 (R03857, EC 1.3.3.6). Catalysed by acyl-CoA oxidase: A9F13_17g00792, A9F13_17g00803, A9F13_20g00891.
10) 2-trans-Dodecenoyl-CoA <=> (S)-3-Hydroxydodecanoyl-CoA. Reaction R04170. No gene is listed for this step.
11) (S)-3-Hydroxydodecanoyl-CoA <=> 3-Oxododecanoyl-CoA. Reaction R04741. No gene is listed for this step.
12) 3-Oxododecanoyl-CoA <=> Decanoyl-CoA + Acetyl-CoA. Decanoyl-CoA + Acetyl-CoA <=> CoA + 3-Oxododecanoyl-CoA (R04742, EC 2.3.1.16). Catalysed by acetyl-CoA acyltransferase 1: A9F13_03g03388.
13) Decanoyl-CoA => trans-Dec-2-enoyl-CoA. Decanoyl-CoA + FAD <=> trans-Dec-2-enoyl-CoA + FADH2 (R04754, EC 1.3.3.6). Catalysed by acyl-CoA oxidase: A9F13_17g00792, A9F13_17g00803, A9F13_20g00891.
14) trans-Dec-2-enoyl-CoA <=> (S)-Hydroxydecanoyl-CoA. Reaction R04744. No gene is listed for this step.
15) (S)-Hydroxydecanoyl-CoA <=> 3-Oxodecanoyl-CoA. Reaction R04743. No gene is listed for this step.
16) 3-Oxodecanoyl-CoA <=> Octanoyl-CoA + Acetyl-CoA. Octanoyl-CoA + Acetyl-CoA <=> CoA + 3-Oxodecanoyl-CoA (R03778, EC 2.3.1.16). Catalysed by acetyl-CoA acyltransferase 1: A9F13_03g03388.
17) Octanoyl-CoA => trans-Oct-2-enoyl-CoA. Octanoyl-CoA + FAD <=> trans-Oct-2-enoyl-CoA + FADH2 (R03777, EC 1.3.3.6). Catalysed by acyl-CoA oxidase: A9F13_17g00792, A9F13_17g00803, A9F13_20g00891.
18) trans-Oct-2-enoyl-CoA <=> (S)-3-Hydroxyoctanoyl-CoA. Reaction R04746. No gene is listed for this step.
19) (S)-3-Hydroxyoctanoyl-CoA <=> 3-Oxooctanoyl-CoA. Reaction R04745. No gene is listed for this step.
20) 3-Oxooctanoyl-CoA <=> Hexanoyl-CoA + Acetyl-CoA. Hexanoyl-CoA + Acetyl-CoA <=> CoA + 3-Oxooctanoyl-CoA (R04747, EC 2.3.1.16). Catalysed by acetyl-CoA acyltransferase 1: A9F13_03g03388.
21) Hexanoyl-CoA => trans-Hex-2-enoyl-CoA. Hexanoyl-CoA + FAD <=> trans-Hex-2-enoyl-CoA + FADH2 (R04751, EC 1.3.3.6). Catalysed by acyl-CoA oxidase: A9F13_17g00792, A9F13_17g00803, A9F13_20g00891.
22) trans-Hex-2-enoyl-CoA <=> (S)-Hydroxyhexanoyl-CoA. Reaction R04749. No gene is listed for this step.
23) (S)-Hydroxyhexanoyl-CoA <=> 3-Oxohexanoyl-CoA. Reaction R04748. No gene is listed for this step.
24) 3-Oxohexanoyl-CoA <=> Butanoyl-CoA + Acetyl-CoA. Acetyl-CoA + Butanoyl-CoA <=> CoA + 3-Oxohexanoyl-CoA (R01177, EC 2.3.1.16, 2.3.1.9). Catalysed by acetyl-CoA C-acetyltransferase: A9F13_03g01276; acetyl-CoA acyltransferase 1: A9F13_03g03388.
25) Butanoyl-CoA <=> Crotonoyl-CoA. Butanoyl-CoA + FAD <=> FADH2 + Crotonoyl-CoA (R01175, EC 1.3.3.6). Catalysed by acyl-CoA oxidase: A9F13_17g00792, A9F13_17g00803, A9F13_20g00891.
26) Crotonoyl-CoA <=> (S)-3-Hydroxybutanoyl-CoA. Reaction R03026. No gene is listed for this step.
27) (S)-3-Hydroxybutanoyl-CoA <=> Acetoacetyl-CoA. Reaction R01975. No gene is listed for this step.
28) Acetoacetyl-CoA <=> Acetyl-CoA. 2 Acetyl-CoA <=> CoA + Acetoacetyl-CoA (R00238, EC 2.3.1.16, 2.3.1.9). Catalysed by acetyl-CoA C-acetyltransferase: A9F13_03g01276; acetyl-CoA acyltransferase 1: A9F13_03g03388.

## beta-Oxidation, peroxisome, VLCFA (module M00861, partly present)
1) (6Z,9Z,12Z,15Z,18Z,21Z)-Tetracosahexaenoyl-CoA => (2E,6Z,9Z,12Z,15Z,18Z,21Z)-Tetracosaheptaenoyl-CoA. (6Z,9Z,12Z,15Z,18Z,21Z)-Tetracosahexaenoyl-CoA + Oxygen <=> (2E,6Z,9Z,12Z,15Z,18Z,21Z)-Tetracosaheptaenoyl-CoA + Hydrogen peroxide (R07934, EC 1.3.3.6). Catalysed by acyl-CoA oxidase: A9F13_17g00792, A9F13_17g00803, A9F13_20g00891.
2) (2E,6Z,9Z,12Z,15Z,18Z,21Z)-Tetracosaheptaenoyl-CoA => (3R,6Z,9Z,12Z,15Z,18Z,21Z)-3-Hydroxytetracosahexaenoyl-CoA. Reaction R07935. No gene is listed for this step.
3) (3R,6Z,9Z,12Z,15Z,18Z,21Z)-3-Hydroxytetracosahexaenoyl-CoA => (6Z,9Z,12Z,15Z,18Z,21Z)-3-Oxotetracosahexaenoyl-CoA. Reaction R07936. No gene is listed for this step.
4) (6Z,9Z,12Z,15Z,18Z,21Z)-3-Oxotetracosahexaenoyl-CoA => (4Z,7Z,10Z,13Z,16Z,19Z)-Docosahexaenoyl-CoA. (4Z,7Z,10Z,13Z,16Z,19Z)-Docosahexaenoyl-CoA + Acetyl-CoA <=> CoA + (6Z,9Z,12Z,15Z,18Z,21Z)-3-Oxotetracosahexaenoyl-CoA (R07937, EC 2.3.1.16). Catalysed by acetyl-CoA acyltransferase 1: A9F13_03g03388.
5) New starting compound: (6Z,9Z,12Z,15Z,18Z)-Tetracosapentaenoyl-CoA => (2E,6Z,9Z,12Z,15Z,18Z)-Tetracosahexaenoyl-CoA. (6Z,9Z,12Z,15Z,18Z)-Tetracosapentaenoyl-CoA + Oxygen <=> (2E,6Z,9Z,12Z,15Z,18Z)-Tetracosahexaenoyl-CoA + Hydrogen peroxide (R07950, EC 1.3.3.6). Catalysed by acyl-CoA oxidase: A9F13_17g00792, A9F13_17g00803, A9F13_20g00891.
6) (2E,6Z,9Z,12Z,15Z,18Z)-Tetracosahexaenoyl-CoA => (3R,6Z,9Z,12Z,15Z,18Z)-3-Hydroxytetracosapentaenoyl-CoA. Reaction R07951. No gene is listed for this step.
7) (3R,6Z,9Z,12Z,15Z,18Z)-3-Hydroxytetracosapentaenoyl-CoA => (6Z,9Z,12Z,15Z,18Z)-3-Oxotetracosapentaenoyl-CoA. Reaction R07952. No gene is listed for this step.
8) (6Z,9Z,12Z,15Z,18Z)-3-Oxotetracosapentaenoyl-CoA => (4Z,7Z,10Z,13Z,16Z)-Docosapentaenoyl-CoA. (4Z,7Z,10Z,13Z,16Z)-Docosapentaenoyl-CoA + Acetyl-CoA <=> CoA + (6Z,9Z,12Z,15Z,18Z)-3-Oxotetracosapentaenoyl-CoA (R07953, EC 2.3.1.16). Catalysed by acetyl-CoA acyltransferase 1: A9F13_03g03388.

## Further reactions
trans-Hex-2-enoyl-CoA => Hexanoyl-CoA. trans-Hex-2-enoyl-CoA + NADPH + H+ <=> Hexanoyl-CoA + NADP+ (R06985, EC 1.3.1.38). Catalysed by mitochondrial enoyl-[acyl-carrier protein] reductase / trans-2-enoyl-CoA reductase: A9F13_10g01672.
trans-Oct-2-enoyl-CoA => Octanoyl-CoA. Octanoyl-CoA + NADP+ <=> trans-Oct-2-enoyl-CoA + NADPH + H+ (R03776, EC 1.3.1.38). Catalysed by mitochondrial enoyl-[acyl-carrier protein] reductase / trans-2-enoyl-CoA reductase: A9F13_10g01672.
trans-Dec-2-enoyl-CoA => Decanoyl-CoA. Decanoyl-CoA + NADP+ <=> trans-Dec-2-enoyl-CoA + NADPH + H+ (R04753, EC 1.3.1.38). Catalysed by mitochondrial enoyl-[acyl-carrier protein] reductase / trans-2-enoyl-CoA reductase: A9F13_10g01672.
2-trans-Dodecenoyl-CoA => Lauroyl-CoA. Lauroyl-CoA + NADP+ <=> 2-trans-Dodecenoyl-CoA + NADPH + H+ (R03856, EC 1.3.1.38). Catalysed by mitochondrial enoyl-[acyl-carrier protein] reductase / trans-2-enoyl-CoA reductase: A9F13_10g01672.
trans-Tetradec-2-enoyl-CoA => Tetradecanoyl-CoA. Tetradecanoyl-CoA + NADP+ <=> trans-Tetradec-2-enoyl-CoA + NADPH + H+ (R03989, EC 1.3.1.38). Catalysed by mitochondrial enoyl-[acyl-carrier protein] reductase / trans-2-enoyl-CoA reductase: A9F13_10g01672.
trans-Hexadec-2-enoyl-CoA => Palmitoyl-CoA. Palmitoyl-CoA + NADP+ <=> trans-Hexadec-2-enoyl-CoA + NADPH + H+ (R01278, EC 1.3.1.38). Catalysed by mitochondrial enoyl-[acyl-carrier protein] reductase / trans-2-enoyl-CoA reductase: A9F13_10g01672.
Hexadecanoic acid => Palmitoyl-CoA. ATP + Hexadecanoic acid + CoA <=> AMP + Palmitoyl-CoA + Diphosphate (R01280, EC 6.2.1.3). Catalysed by long-chain-fatty-acid---CoA ligase: A9F13_05g01650, A9F13_09g00319.
Hexadecanoyl-[acp] => 3-Oxostearoyl-[acp]. Hexadecanoyl-[acp] + Malonyl-[acyl-carrier protein] <=> 3-Oxostearoyl-[acp] + Acyl-carrier protein + CO2 (R07762, EC 2.3.1.179, 2.3.1.199). Catalysed by 3-oxoacyl-[acyl-carrier-protein] synthase II: A9F13_02g03454; fatty acid elongase 2: A9F13_11g00913; fatty acid elongase 3: A9F13_13g00165.
3-Oxostearoyl-[acp] => (3R)-3-Hydroxyoctadecanoyl-[acyl-carrier protein]. 3-Oxostearoyl-[acp] + NADPH + H+ <=> (3R)-3-Hydroxyoctadecanoyl-[acyl-carrier protein] + NADP+ (R07763, EC 1.1.1.100). Catalysed by 3-oxoacyl-[acyl-carrier protein] reductase: A9F13_12g00638.
Hexadecanoyl-[acp] => Palmitoyl-CoA. Hexadecanoyl-[acp] + CoA <=> Palmitoyl-CoA + Acyl-carrier protein (R10700, EC 2.3.1.86). Catalysed by fatty acid synthase subunit beta, fungi type: A9F13_01g07634.
Palmitoyl-CoA => Hexadecanoic acid. Palmitoyl-CoA + H2O <=> CoA + Hexadecanoic acid (R01274, EC 3.1.2.22). Catalysed by palmitoyl-protein thioesterase: A9F13_07g02695.
Palmitoyl-CoA => 3-Oxostearoyl-CoA. Malonyl-CoA + Palmitoyl-CoA <=> 3-Oxostearoyl-CoA + CoA + CO2 (R07758, EC 2.3.1.199). Catalysed by fatty acid elongase 2: A9F13_11g00913; fatty acid elongase 3: A9F13_13g00165.
3-Oxostearoyl-CoA => 3-Hydroxyoctadecanoyl-CoA. 3-Oxostearoyl-CoA + NADPH + H+ <=> 3-Hydroxyoctadecanoyl-CoA + NADP+ (R07759, EC 1.1.1.330). Catalysed by 17beta-estradiol 17-dehydrogenase / very-long-chain 3-oxoacyl-CoA reductase: A9F13_14g01166.
3-Hydroxyoctadecanoyl-CoA => (2E)-Octadecenoyl-CoA. 3-Hydroxyoctadecanoyl-CoA <=> (2E)-Octadecenoyl-CoA + H2O (R07760, EC 4.2.1.134). Catalysed by very-long-chain (3R)-3-hydroxyacyl-CoA dehydratase: A9F13_08g02574.
(2E)-Octadecenoyl-CoA => Stearoyl-CoA. (2E)-Octadecenoyl-CoA + NADPH + H+ <=> Stearoyl-CoA + NADP+ (R07761, EC 1.3.1.93). Catalysed by very-long-chain enoyl-CoA reductase: A9F13_19g00858.
Links Stearoyl-CoA and Oleoyl-CoA. Stearoyl-CoA + 2 Ferrocytochrome b5 + Oxygen + 2 H+ <=> Oleoyl-CoA + 2 Ferricytochrome b5 + 2 H2O (R02222, EC 1.14.19.1). Catalysed by stearoyl-CoA desaturase (Delta-9 desaturase): A9F13_05g01232, A9F13_20g01100.
Links Oleoyl-CoA and Linoleoyl-CoA. Oleoyl-CoA + 2 Ferrocytochrome b5 + Oxygen + 2 H+ <=> Linoleoyl-CoA + 2 Ferricytochrome b5 + 2 H2O (R11043, EC 1.14.19.6). Catalysed by omega-6 fatty acid desaturase / acyl-lipid omega-6 desaturase (Delta-12 desaturase): A9F13_13g00209.
Linoleoyl-CoA => (9Z,12Z,15Z)-Octadecatrienoyl-CoA. Linoleoyl-CoA + 2 Ferrocytochrome b5 + Oxygen + 2 H+ <=> (9Z,12Z,15Z)-Octadecatrienoyl-CoA + 2 Ferricytochrome b5 + 2 H2O (R12205, EC 1.14.19.-). Catalysed by omega-3 fatty acid desaturase (Delta-15 desaturase): A9F13_02g00583.

## Modules complete in this genome
beta-Oxidation, acyl-CoA synthesis (M00086)
Fatty acid elongation in endoplasmic reticulum (M00415)
Fatty acid biosynthesis, initiation (M00082)
Fatty acid biosynthesis, elongation (M00083)
Fatty acid biosynthesis in mitochondria, fungi (M00874)
